EMBL GEMs Rhizobium leguminosarum OV483: Murein Biosynthesis
Organism: Rhizobium leguminosarum OV483
11 reactions and 9 genes.
The model file names no subsystems; reactions are grouped by the subsystem or pathway that their identifiers have in BiGG, VMH, KEGG or MetaCyc, so a group may be only a fragment of its pathway.

- H2O + Two linked disacharide pentapeptide and tripeptide murein units (uncrosslinked, middle of chain) => D-Alanine + Two linked disacharide tetrapeptide and tripeptide murein units (uncrosslinked, middle of chain) in the periplasm. Murein D,D-carboxypeptidase (murein5p3p) (periplasm) (EC 3.4.16.4), encoded by WP_037059426.1 or WP_037059854.1 or WP_037061707.1.
- 2 Undecaprenyl-diphospho-N-acetylmuramoyl-(N-acetylglucosamine)-L-ala-D-glu-meso-2,6-diaminopimeloyl-D-ala-D-ala [cytosol] => 2 H+ [cytosol] + 2 Undecaprenyl diphosphate [cytosol] + Two linked disacharide pentapeptide murein units (uncrosslinked, middle of chain) [periplasm]. Murein polymerizing transglycosylase, encoded by WP_037062692.1 or WP_037063079.1 or WP_037064306.1 or WP_037068478.1 or (WP_037060515.1 and WP_037063079.1).
- Two linked disacharide pentapeptide murein units (uncrosslinked, middle of chain) => D-Alanine + Two disacharide linked murein units, pentapeptide crosslinked tetrapeptide (A2pm->D-ala) (middle of chain) in the periplasm. Murein crosslinking transpeptidase 1A:(A2pm->D-ala) (periplasm), no gene assigned.
- H2O + Two disacharide linked murein units, pentapeptide crosslinked tetrapeptide (A2pm->D-ala) (middle of chain) => D-Alanine + Two disacharide linked murein units, tetrapeptide corsslinked tetrapeptide (A2pm->D-ala) (middle of chain) in the periplasm. Murein D,D-carboxypeptidase (murein5px4p) (periplasm) (EC 3.4.16.4), encoded by WP_037059426.1 or WP_037059854.1 or WP_037061707.1.
- Two linked disacharide pentapeptide murein units (uncrosslinked, middle of chain) => D-Alanyl-D-alanine + Two disacharide linked murein units, pentapeptide corsslinked tripeptide (A2pm->A2pm) (middle of chain) in the periplasm. Murein crosslinking transpeptidase 1B:(A2pm->A2pm) (periplasm), no gene assigned.
- H2O + Two disacharide linked murein units, pentapeptide corsslinked tripeptide (A2pm->A2pm) (middle of chain) => D-Alanyl-D-alanine + Two disacharide linked murein units, tripeptide crosslinked tripeptide (A2pm->A2pm) (middle of chain) in the periplasm. Murein L,D-carboxypeptidase (murein5px3p) (periplasm) (EC 3.4.17.13), no gene assigned.
- H2O + Two linked disacharide pentapeptide murein units (uncrosslinked, middle of chain) => D-Alanine + Two linked disacharide pentapeptide and tetrapeptide murein units (uncrosslinked, middle of chain) in the periplasm. Murein D,D-carboxypeptidase (murein5p5p) (periplasm) (EC 3.4.16.4), encoded by WP_037059426.1 or WP_037059854.1 or WP_037061707.1.
- H2O + Two linked disacharide pentapeptide and tetrapeptide murein units (uncrosslinked, middle of chain) => D-Alanine + Two linked disacharide tetrapeptide murein units (uncrosslinked, middle of chain) in the periplasm. Murein D,D-carboxypeptidase (murein5p4p) (periplasm) (EC 3.4.16.4), encoded by WP_037059426.1 or WP_037059854.1 or WP_037061707.1.
- Undecaprenyl-diphospho-N-acetylmuramoyl-(N-acetylglucosamine)-L-ala-D-glu-meso-2,6-diaminopimeloyl-D-ala-D-ala [cytosol] + Two linked disacharide pentapeptide murein units (uncrosslinked, middle of chain) [periplasm] => H+ [cytosol] + Undecaprenyl diphosphate [cytosol] + Three linked disacharide pentapeptide murein units (uncrosslinked, middle of chain) [periplasm]. Murein polymerizing transglycosylase 2 (three linked units), encoded by WP_037058985.1 or WP_037063079.1 or (WP_037060515.1 and WP_037063079.1).
- Three linked disacharide pentapeptide murein units (uncrosslinked, middle of chain) => 2 D-Alanine + Three disacharide linked murein units (pentapeptide crosslinked tetrapeptide (A2pm->D-ala) tetrapeptide corsslinked tetrapeptide (A2pm->D-ala)) (middle of chain) in the periplasm. Murein crosslinking transpeptidase 1A:(A2pm->D-ala) (periplasm), no gene assigned.
- H2O + Three disacharide linked murein units (pentapeptide crosslinked tetrapeptide (A2pm->D-ala) tetrapeptide corsslinked tetrapeptide (A2pm->D-ala)) (middle of chain) => D-Alanine + Three disacharide linked murein units (tetrapeptide crosslinked tetrapeptide (A2pm->D-ala) & tetrapeptide corsslinked tetrapeptide (A2pm->D-ala)) (middle of chain) in the periplasm. Murein D,D-carboxypeptidase (murein5px4px4p) (periplasm) (EC 3.4.16.4), encoded by WP_037059426.1 or WP_037059854.1 or WP_037061707.1.

Genes: WP_037059426.1, WP_037059854.1, WP_037061707.1, WP_037062692.1, WP_037063079.1, WP_037064306.1, WP_037068478.1, WP_037060515.1, WP_037058985.1